Organism: Homo sapiens

## Associated metabolites
PA(22:6(4Z,7Z,11E,13Z,15E,19Z)-2OH(10S,17)/16:1(9Z)); PA(22:6(4Z,7Z,11E,13Z,15E,19Z)-2OH(10S,17)/17:0); PA(22:6(4Z,7Z,11E,13Z,15E,19Z)-2OH(10S,17)/18:0); PA(22:6(4Z,7Z,11E,13Z,15E,19Z)-2OH(10S,17)/18:1(11Z)); PA(22:6(4Z,7Z,11E,13Z,15E,19Z)-2OH(10S,17)/18:1(9Z)); PA(22:6(4Z,7Z,11E,13Z,15E,19Z)-2OH(10S,17)/18:2(9Z,11Z)); PA(22:6(4Z,7Z,11E,13Z,15E,19Z)-2OH(10S,17)/18:2(9Z,12Z)); PA(22:6(4Z,7Z,11E,13Z,15E,19Z)-2OH(10S,17)/18:3(6Z,9Z,12Z)); PA(22:6(4Z,7Z,11E,13Z,15E,19Z)-2OH(10S,17)/18:3(9Z,12Z,15Z)); PA(22:6(4Z,7Z,11E,13Z,15E,19Z)-2OH(10S,17)/18:4(6Z,9Z,12Z,15Z)); PA(22:6(4Z,7Z,11E,13Z,15E,19Z)-2OH(10S,17)/19:0); PA(22:6(4Z,7Z,11E,13Z,15E,19Z)-2OH(10S,17)/19:2(10Z,13Z)); PA(22:6(4Z,7Z,11E,13Z,15E,19Z)-2OH(10S,17)/20:0); PA(22:6(4Z,7Z,11E,13Z,15E,19Z)-2OH(10S,17)/20:1(11Z)); PA(22:6(4Z,7Z,11E,13Z,15E,19Z)-2OH(10S,17)/20:2(11Z,14Z)); PA(22:6(4Z,7Z,11E,13Z,15E,19Z)-2OH(10S,17)/20:3(5Z,8Z,11Z)); PA(22:6(4Z,7Z,11E,13Z,15E,19Z)-2OH(10S,17)/20:3(8Z,11Z,14Z)); PA(22:6(4Z,7Z,11E,13Z,15E,19Z)-2OH(10S,17)/20:4(5Z,8Z,11Z,14Z)); PA(22:6(4Z,7Z,11E,13Z,15E,19Z)-2OH(10S,17)/20:4(8Z,11Z,14Z,17Z)); PA(22:6(4Z,7Z,11E,13Z,15E,19Z)-2OH(10S,17)/20:5(5Z,8Z,11Z,14Z,17Z)); PA(22:6(4Z,7Z,11E,13Z,15E,19Z)-2OH(10S,17)/21:0); PA(22:6(4Z,7Z,11E,13Z,15E,19Z)-2OH(10S,17)/22:0); PA(22:6(4Z,7Z,11E,13Z,15E,19Z)-2OH(10S,17)/22:1(13Z)); PA(22:6(4Z,7Z,11E,13Z,15E,19Z)-2OH(10S,17)/22:2(13Z,16Z)); PA(22:6(4Z,7Z,11E,13Z,15E,19Z)-2OH(10S,17)/22:4(7Z,10Z,13Z,16Z)); PA(22:6(4Z,7Z,11E,13Z,15E,19Z)-2OH(10S,17)/22:5(4Z,7Z,10Z,13Z,16Z)); PA(22:6(4Z,7Z,11E,13Z,15E,19Z)-2OH(10S,17)/22:5(7Z,10Z,13Z,16Z,19Z)); PA(22:6(4Z,7Z,11E,13Z,15E,19Z)-2OH(10S,17)/22:6(4Z,7Z,10Z,13Z,16Z,19Z)); PA(22:6(4Z,7Z,11E,13Z,15E,19Z)-2OH(10S,17)/24:0); PA(22:6(4Z,7Z,11E,13Z,15E,19Z)-2OH(10S,17)/24:1(15Z)); PA(22:6(4Z,7Z,11E,13Z,15E,19Z)-2OH(10S,17)/2:0); PA(22:6(4Z,7Z,11E,13Z,15E,19Z)-2OH(10S,17)/8:0); PA(22:6(4Z,7Z,11E,13Z,15E,19Z)-2OH(10S,17)/a-13:0); PA(22:6(4Z,7Z,11E,13Z,15E,19Z)-2OH(10S,17)/a-15:0); PA(22:6(4Z,7Z,11E,13Z,15E,19Z)-2OH(10S,17)/a-17:0); PA(22:6(4Z,7Z,11E,13Z,15E,19Z)-2OH(10S,17)/a-21:0); PA(22:6(4Z,7Z,11E,13Z,15E,19Z)-2OH(10S,17)/a-25:0); PA(22:6(4Z,7Z,11E,13Z,15E,19Z)-2OH(10S,17)/i-12:0); PA(22:6(4Z,7Z,11E,13Z,15E,19Z)-2OH(10S,17)/i-13:0); PA(22:6(4Z,7Z,11E,13Z,15E,19Z)-2OH(10S,17)/i-14:0); PA(22:6(4Z,7Z,11E,13Z,15E,19Z)-2OH(10S,17)/i-15:0); PA(22:6(4Z,7Z,11E,13Z,15E,19Z)-2OH(10S,17)/i-16:0); PA(22:6(4Z,7Z,11E,13Z,15E,19Z)-2OH(10S,17)/i-17:0); PA(22:6(4Z,7Z,11E,13Z,15E,19Z)-2OH(10S,17)/i-18:0); PA(22:6(4Z,7Z,11E,13Z,15E,19Z)-2OH(10S,17)/i-19:0); PA(22:6(4Z,7Z,11E,13Z,15E,19Z)-2OH(10S,17)/i-20:0); PA(22:6(4Z,7Z,11E,13Z,15E,19Z)-2OH(10S,17)/i-21:0); PA(22:6(4Z,7Z,11E,13Z,15E,19Z)-2OH(10S,17)/i-22:0); PA(22:6(4Z,7Z,11E,13Z,15E,19Z)-2OH(10S,17)/i-24:0); PA(22:6(4Z,7Z,11E,13Z,15E,19Z)-2OH(10S,17)/P-16:0); PA(22:6(4Z,8Z,10Z,13Z,16Z,19Z)-OH(7)/10:0); PA(22:6(4Z,8Z,10Z,13Z,16Z,19Z)-OH(7)/12:0); PA(22:6(4Z,8Z,10Z,13Z,16Z,19Z)-OH(7)/13:0); PA(22:6(4Z,8Z,10Z,13Z,16Z,19Z)-OH(7)/14:0); PA(22:6(4Z,8Z,10Z,13Z,16Z,19Z)-OH(7)/14:1(9Z)); PA(22:6(4Z,8Z,10Z,13Z,16Z,19Z)-OH(7)/15:0); PA(22:6(4Z,8Z,10Z,13Z,16Z,19Z)-OH(7)/16:0); PA(22:6(4Z,8Z,10Z,13Z,16Z,19Z)-OH(7)/16:1(9Z)); PA(22:6(4Z,8Z,10Z,13Z,16Z,19Z)-OH(7)/17:0); PA(22:6(4Z,8Z,10Z,13Z,16Z,19Z)-OH(7)/18:0); PA(22:6(4Z,8Z,10Z,13Z,16Z,19Z)-OH(7)/18:1(11Z)); PA(22:6(4Z,8Z,10Z,13Z,16Z,19Z)-OH(7)/18:1(9Z)); PA(22:6(4Z,8Z,10Z,13Z,16Z,19Z)-OH(7)/18:2(9Z,11Z)); PA(22:6(4Z,8Z,10Z,13Z,16Z,19Z)-OH(7)/18:2(9Z,12Z)); PA(22:6(4Z,8Z,10Z,13Z,16Z,19Z)-OH(7)/18:3(6Z,9Z,12Z)); PA(22:6(4Z,8Z,10Z,13Z,16Z,19Z)-OH(7)/18:3(9Z,12Z,15Z)); PA(22:6(4Z,8Z,10Z,13Z,16Z,19Z)-OH(7)/18:4(6Z,9Z,12Z,15Z)); PA(22:6(4Z,8Z,10Z,13Z,16Z,19Z)-OH(7)/19:0); PA(22:6(4Z,8Z,10Z,13Z,16Z,19Z)-OH(7)/19:2(10Z,13Z)); PA(22:6(4Z,8Z,10Z,13Z,16Z,19Z)-OH(7)/20:0); PA(22:6(4Z,8Z,10Z,13Z,16Z,19Z)-OH(7)/20:1(11Z)); PA(22:6(4Z,8Z,10Z,13Z,16Z,19Z)-OH(7)/20:2(11Z,14Z)); PA(22:6(4Z,8Z,10Z,13Z,16Z,19Z)-OH(7)/20:3(5Z,8Z,11Z)); PA(22:6(4Z,8Z,10Z,13Z,16Z,19Z)-OH(7)/20:3(8Z,11Z,14Z)); PA(22:6(4Z,8Z,10Z,13Z,16Z,19Z)-OH(7)/20:4(5Z,8Z,11Z,14Z)); PA(22:6(4Z,8Z,10Z,13Z,16Z,19Z)-OH(7)/20:4(8Z,11Z,14Z,17Z)); PA(22:6(4Z,8Z,10Z,13Z,16Z,19Z)-OH(7)/20:5(5Z,8Z,11Z,14Z,17Z)); PA(22:6(4Z,8Z,10Z,13Z,16Z,19Z)-OH(7)/21:0); PA(22:6(4Z,8Z,10Z,13Z,16Z,19Z)-OH(7)/22:0); PA(22:6(4Z,8Z,10Z,13Z,16Z,19Z)-OH(7)/22:1(13Z)); PA(22:6(4Z,8Z,10Z,13Z,16Z,19Z)-OH(7)/22:2(13Z,16Z)); PA(22:6(4Z,8Z,10Z,13Z,16Z,19Z)-OH(7)/22:4(7Z,10Z,13Z,16Z)); PA(22:6(4Z,8Z,10Z,13Z,16Z,19Z)-OH(7)/22:5(4Z,7Z,10Z,13Z,16Z)); PA(22:6(4Z,8Z,10Z,13Z,16Z,19Z)-OH(7)/22:5(7Z,10Z,13Z,16Z,19Z)); PA(22:6(4Z,8Z,10Z,13Z,16Z,19Z)-OH(7)/22:6(4Z,7Z,10Z,13Z,16Z,19Z)); PA(22:6(4Z,8Z,10Z,13Z,16Z,19Z)-OH(7)/24:0); PA(22:6(4Z,8Z,10Z,13Z,16Z,19Z)-OH(7)/24:1(15Z)); PA(22:6(4Z,8Z,10Z,13Z,16Z,19Z)-OH(7)/2:0); PA(22:6(4Z,8Z,10Z,13Z,16Z,19Z)-OH(7)/8:0); PA(22:6(4Z,8Z,10Z,13Z,16Z,19Z)-OH(7)/a-13:0); PA(22:6(4Z,8Z,10Z,13Z,16Z,19Z)-OH(7)/a-15:0); PA(22:6(4Z,8Z,10Z,13Z,16Z,19Z)-OH(7)/a-17:0); PA(22:6(4Z,8Z,10Z,13Z,16Z,19Z)-OH(7)/a-21:0); PA(22:6(4Z,8Z,10Z,13Z,16Z,19Z)-OH(7)/a-25:0); PA(22:6(4Z,8Z,10Z,13Z,16Z,19Z)-OH(7)/i-12:0); PA(22:6(4Z,8Z,10Z,13Z,16Z,19Z)-OH(7)/i-13:0); PA(22:6(4Z,8Z,10Z,13Z,16Z,19Z)-OH(7)/i-14:0); PA(22:6(4Z,8Z,10Z,13Z,16Z,19Z)-OH(7)/i-15:0); PA(22:6(4Z,8Z,10Z,13Z,16Z,19Z)-OH(7)/i-16:0); PA(22:6(4Z,8Z,10Z,13Z,16Z,19Z)-OH(7)/i-17:0); PA(22:6(4Z,8Z,10Z,13Z,16Z,19Z)-OH(7)/i-18:0); PA(22:6(4Z,8Z,10Z,13Z,16Z,19Z)-OH(7)/i-19:0); PA(22:6(4Z,8Z,10Z,13Z,16Z,19Z)-OH(7)/i-20:0); PA(22:6(4Z,8Z,10Z,13Z,16Z,19Z)-OH(7)/i-21:0); PA(22:6(4Z,8Z,10Z,13Z,16Z,19Z)-OH(7)/i-22:0); PA(22:6(4Z,8Z,10Z,13Z,16Z,19Z)-OH(7)/i-24:0); PA(22:6(4Z,8Z,10Z,13Z,16Z,19Z)-OH(7)/P-16:0); PA(22:6(5Z,7Z,10Z,13Z,16Z,19Z)-OH(4)/10:0); PA(22:6(5Z,7Z,10Z,13Z,16Z,19Z)-OH(4)/12:0); PA(22:6(5Z,7Z,10Z,13Z,16Z,19Z)-OH(4)/13:0); PA(22:6(5Z,7Z,10Z,13Z,16Z,19Z)-OH(4)/14:0); PA(22:6(5Z,7Z,10Z,13Z,16Z,19Z)-OH(4)/14:1(9Z)); PA(22:6(5Z,7Z,10Z,13Z,16Z,19Z)-OH(4)/15:0); PA(22:6(5Z,7Z,10Z,13Z,16Z,19Z)-OH(4)/16:0); PA(22:6(5Z,7Z,10Z,13Z,16Z,19Z)-OH(4)/16:1(9Z)); PA(22:6(5Z,7Z,10Z,13Z,16Z,19Z)-OH(4)/17:0); PA(22:6(5Z,7Z,10Z,13Z,16Z,19Z)-OH(4)/18:0); PA(22:6(5Z,7Z,10Z,13Z,16Z,19Z)-OH(4)/18:1(11Z)); PA(22:6(5Z,7Z,10Z,13Z,16Z,19Z)-OH(4)/18:1(9Z)); PA(22:6(5Z,7Z,10Z,13Z,16Z,19Z)-OH(4)/18:2(9Z,11Z)); PA(22:6(5Z,7Z,10Z,13Z,16Z,19Z)-OH(4)/18:2(9Z,12Z)); PA(22:6(5Z,7Z,10Z,13Z,16Z,19Z)-OH(4)/18:3(6Z,9Z,12Z)); PA(22:6(5Z,7Z,10Z,13Z,16Z,19Z)-OH(4)/18:3(9Z,12Z,15Z)); PA(22:6(5Z,7Z,10Z,13Z,16Z,19Z)-OH(4)/18:4(6Z,9Z,12Z,15Z)); PA(22:6(5Z,7Z,10Z,13Z,16Z,19Z)-OH(4)/19:0); PA(22:6(5Z,7Z,10Z,13Z,16Z,19Z)-OH(4)/19:2(10Z,13Z)); PA(22:6(5Z,7Z,10Z,13Z,16Z,19Z)-OH(4)/20:0); PA(22:6(5Z,7Z,10Z,13Z,16Z,19Z)-OH(4)/20:1(11Z)); PA(22:6(5Z,7Z,10Z,13Z,16Z,19Z)-OH(4)/20:2(11Z,14Z)); PA(22:6(5Z,7Z,10Z,13Z,16Z,19Z)-OH(4)/20:3(5Z,8Z,11Z)); PA(22:6(5Z,7Z,10Z,13Z,16Z,19Z)-OH(4)/20:3(8Z,11Z,14Z)); PA(22:6(5Z,7Z,10Z,13Z,16Z,19Z)-OH(4)/20:4(5Z,8Z,11Z,14Z)); PA(22:6(5Z,7Z,10Z,13Z,16Z,19Z)-OH(4)/20:4(8Z,11Z,14Z,17Z)); PA(22:6(5Z,7Z,10Z,13Z,16Z,19Z)-OH(4)/20:5(5Z,8Z,11Z,14Z,17Z)); PA(22:6(5Z,7Z,10Z,13Z,16Z,19Z)-OH(4)/21:0); PA(22:6(5Z,7Z,10Z,13Z,16Z,19Z)-OH(4)/22:0); PA(22:6(5Z,7Z,10Z,13Z,16Z,19Z)-OH(4)/22:1(13Z)); PA(22:6(5Z,7Z,10Z,13Z,16Z,19Z)-OH(4)/22:2(13Z,16Z)); PA(22:6(5Z,7Z,10Z,13Z,16Z,19Z)-OH(4)/22:4(7Z,10Z,13Z,16Z)); PA(22:6(5Z,7Z,10Z,13Z,16Z,19Z)-OH(4)/22:5(4Z,7Z,10Z,13Z,16Z)); PA(22:6(5Z,7Z,10Z,13Z,16Z,19Z)-OH(4)/22:5(7Z,10Z,13Z,16Z,19Z)); PA(22:6(5Z,7Z,10Z,13Z,16Z,19Z)-OH(4)/22:6(4Z,7Z,10Z,13Z,16Z,19Z)); PA(22:6(5Z,7Z,10Z,13Z,16Z,19Z)-OH(4)/24:0); PA(22:6(5Z,7Z,10Z,13Z,16Z,19Z)-OH(4)/24:1(15Z)); PA(22:6(5Z,7Z,10Z,13Z,16Z,19Z)-OH(4)/8:0); PA(22:6(5Z,7Z,10Z,13Z,16Z,19Z)-OH(4)/a-13:0); PA(22:6(5Z,7Z,10Z,13Z,16Z,19Z)-OH(4)/a-15:0); PA(22:6(5Z,7Z,10Z,13Z,16Z,19Z)-OH(4)/a-17:0); PA(22:6(5Z,7Z,10Z,13Z,16Z,19Z)-OH(4)/a-21:0); PA(22:6(5Z,7Z,10Z,13Z,16Z,19Z)-OH(4)/a-25:0); PA(22:6(5Z,7Z,10Z,13Z,16Z,19Z)-OH(4)/i-12:0); PA(22:6(5Z,7Z,10Z,13Z,16Z,19Z)-OH(4)/i-13:0); PA(22:6(5Z,7Z,10Z,13Z,16Z,19Z)-OH(4)/i-14:0); PA(22:6(5Z,7Z,10Z,13Z,16Z,19Z)-OH(4)/i-15:0); PA(22:6(5Z,7Z,10Z,13Z,16Z,19Z)-OH(4)/i-16:0); PA(22:6(5Z,7Z,10Z,13Z,16Z,19Z)-OH(4)/i-17:0); PA(22:6(5Z,7Z,10Z,13Z,16Z,19Z)-OH(4)/i-18:0); PA(22:6(5Z,7Z,10Z,13Z,16Z,19Z)-OH(4)/i-19:0); PA(22:6(5Z,7Z,10Z,13Z,16Z,19Z)-OH(4)/i-20:0); PA(22:6(5Z,7Z,10Z,13Z,16Z,19Z)-OH(4)/i-21:0); PA(22:6(5Z,7Z,10Z,13Z,16Z,19Z)-OH(4)/i-22:0); PA(22:6(5Z,7Z,10Z,13Z,16Z,19Z)-OH(4)/i-24:0); PA(22:6(5Z,7Z,10Z,13Z,16Z,19Z)-OH(4)/P-16:0); PA(22:6(5Z,8E,10Z,13Z,15E,19Z)-2OH(7S, 17S)/10:0); PA(22:6(5Z,8E,10Z,13Z,15E,19Z)-2OH(7S, 17S)/12:0); PA(22:6(5Z,8E,10Z,13Z,15E,19Z)-2OH(7S, 17S)/13:0); PA(22:6(5Z,8E,10Z,13Z,15E,19Z)-2OH(7S, 17S)/14:0); PA(22:6(5Z,8E,10Z,13Z,15E,19Z)-2OH(7S, 17S)/14:1(9Z)); PA(22:6(5Z,8E,10Z,13Z,15E,19Z)-2OH(7S, 17S)/15:0); PA(22:6(5Z,8E,10Z,13Z,15E,19Z)-2OH(7S, 17S)/16:0); PA(22:6(5Z,8E,10Z,13Z,15E,19Z)-2OH(7S, 17S)/16:1(9Z)); PA(22:6(5Z,8E,10Z,13Z,15E,19Z)-2OH(7S, 17S)/17:0); PA(22:6(5Z,8E,10Z,13Z,15E,19Z)-2OH(7S, 17S)/18:0); PA(22:6(5Z,8E,10Z,13Z,15E,19Z)-2OH(7S, 17S)/18:1(11Z)); PA(22:6(5Z,8E,10Z,13Z,15E,19Z)-2OH(7S, 17S)/18:1(9Z)); PA(22:6(5Z,8E,10Z,13Z,15E,19Z)-2OH(7S, 17S)/18:2(9Z,11Z)); PA(22:6(5Z,8E,10Z,13Z,15E,19Z)-2OH(7S, 17S)/18:2(9Z,12Z)); PA(22:6(5Z,8E,10Z,13Z,15E,19Z)-2OH(7S, 17S)/18:3(6Z,9Z,12Z)); PA(22:6(5Z,8E,10Z,13Z,15E,19Z)-2OH(7S, 17S)/18:3(9Z,12Z,15Z)); PA(22:6(5Z,8E,10Z,13Z,15E,19Z)-2OH(7S, 17S)/18:4(6Z,9Z,12Z,15Z)); PA(22:6(5Z,8E,10Z,13Z,15E,19Z)-2OH(7S, 17S)/19:0); PA(22:6(5Z,8E,10Z,13Z,15E,19Z)-2OH(7S, 17S)/19:2(10Z,13Z)); PA(22:6(5Z,8E,10Z,13Z,15E,19Z)-2OH(7S, 17S)/20:0); PA(22:6(5Z,8E,10Z,13Z,15E,19Z)-2OH(7S, 17S)/20:1(11Z)); PA(22:6(5Z,8E,10Z,13Z,15E,19Z)-2OH(7S, 17S)/20:2(11Z,14Z)); PA(22:6(5Z,8E,10Z,13Z,15E,19Z)-2OH(7S, 17S)/20:3(5Z,8Z,11Z)); PA(22:6(5Z,8E,10Z,13Z,15E,19Z)-2OH(7S, 17S)/20:3(8Z,11Z,14Z)); PA(22:6(5Z,8E,10Z,13Z,15E,19Z)-2OH(7S, 17S)/20:4(5Z,8Z,11Z,14Z)); PA(22:6(5Z,8E,10Z,13Z,15E,19Z)-2OH(7S, 17S)/20:4(8Z,11Z,14Z,17Z)); PA(22:6(5Z,8E,10Z,13Z,15E,19Z)-2OH(7S, 17S)/20:5(5Z,8Z,11Z,14Z,17Z)); PA(22:6(5Z,8E,10Z,13Z,15E,19Z)-2OH(7S, 17S)/21:0); PA(22:6(5Z,8E,10Z,13Z,15E,19Z)-2OH(7S, 17S)/22:0); PA(22:6(5Z,8E,10Z,13Z,15E,19Z)-2OH(7S, 17S)/22:1(13Z)); PA(22:6(5Z,8E,10Z,13Z,15E,19Z)-2OH(7S, 17S)/22:2(13Z,16Z)); PA(22:6(5Z,8E,10Z,13Z,15E,19Z)-2OH(7S, 17S)/22:4(7Z,10Z,13Z,16Z)); PA(22:6(5Z,8E,10Z,13Z,15E,19Z)-2OH(7S, 17S)/22:5(4Z,7Z,10Z,13Z,16Z)); PA(22:6(5Z,8E,10Z,13Z,15E,19Z)-2OH(7S, 17S)/22:5(7Z,10Z,13Z,16Z,19Z)); PA(22:6(5Z,8E,10Z,13Z,15E,19Z)-2OH(7S, 17S)/22:6(4Z,7Z,10Z,13Z,16Z,19Z)); PA(22:6(5Z,8E,10Z,13Z,15E,19Z)-2OH(7S, 17S)/24:0); PA(22:6(5Z,8E,10Z,13Z,15E,19Z)-2OH(7S, 17S)/24:1(15Z)); PA(22:6(5Z,8E,10Z,13Z,15E,19Z)-2OH(7S, 17S)/2:0); PA(22:6(5Z,8E,10Z,13Z,15E,19Z)-2OH(7S, 17S)/8:0); PA(22:6(5Z,8E,10Z,13Z,15E,19Z)-2OH(7S, 17S)/a-13:0); PA(22:6(5Z,8E,10Z,13Z,15E,19Z)-2OH(7S, 17S)/a-15:0); PA(22:6(5Z,8E,10Z,13Z,15E,19Z)-2OH(7S, 17S)/a-17:0); PA(22:6(5Z,8E,10Z,13Z,15E,19Z)-2OH(7S, 17S)/a-21:0); PA(22:6(5Z,8E,10Z,13Z,15E,19Z)-2OH(7S, 17S)/a-25:0); PA(22:6(5Z,8E,10Z,13Z,15E,19Z)-2OH(7S, 17S)/i-12:0); PA(22:6(5Z,8E,10Z,13Z,15E,19Z)-2OH(7S, 17S)/i-13:0); PA(22:6(5Z,8E,10Z,13Z,15E,19Z)-2OH(7S, 17S)/i-14:0); PA(22:6(5Z,8E,10Z,13Z,15E,19Z)-2OH(7S, 17S)/i-15:0); PA(22:6(5Z,8E,10Z,13Z,15E,19Z)-2OH(7S, 17S)/i-16:0); PA(22:6(5Z,8E,10Z,13Z,15E,19Z)-2OH(7S, 17S)/i-17:0); PA(22:6(5Z,8E,10Z,13Z,15E,19Z)-2OH(7S, 17S)/i-18:0); PA(22:6(5Z,8E,10Z,13Z,15E,19Z)-2OH(7S, 17S)/i-19:0); PA(22:6(5Z,8E,10Z,13Z,15E,19Z)-2OH(7S, 17S)/i-20:0); PA(22:6(5Z,8E,10Z,13Z,15E,19Z)-2OH(7S, 17S)/i-21:0); PA(22:6(5Z,8E,10Z,13Z,15E,19Z)-2OH(7S, 17S)/i-22:0); PA(22:6(5Z,8E,10Z,13Z,15E,19Z)-2OH(7S, 17S)/i-24:0); PA(22:6(5Z,8E,10Z,13Z,15E,19Z)-2OH(7S, 17S)/P-16:0); PA(24:0/14:0); PA(24:0/14:1(9Z)); PA(24:0/15:0); PA(24:0/16:0); PA(24:0/16:1(9Z)); PA(24:0/18:0); PA(24:0/18:1(11Z)); PA(24:0/18:1(12Z)-2OH(9,10)); PA(24:0/18:1(12Z)-O(9S,10R)); PA(24:0/18:1(9Z)); PA(24:0/18:1(9Z)-O(12,13)); PA(24:0/18:2(10E,12Z)+=O(9)); PA(24:0/18:2(9Z,11E)+=O(13)); PA(24:0/18:2(9Z,12Z)); PA(24:0/18:3(10,12,15)-OH(9)); PA(24:0/18:3(6Z,9Z,12Z)); PA(24:0/18:3(9,11,15)-OH(13)); PA(24:0/18:3(9Z,12Z,15Z)); PA(24:0/18:4(6Z,9Z,12Z,15Z)); PA(24:0/20:0); PA(24:0/20:1(11Z)); PA(24:0/20:2(11Z,14Z)); PA(24:0/20:3(5Z,11Z,14Z)-O(8,9)); PA(24:0/20:3(5Z,8Z,11Z)); PA(24:0/20:3(5Z,8Z,11Z)-O(14R,15S)); PA(24:0/20:3(5Z,8Z,14Z)-O(11S,12R)); PA(24:0/20:3(6,8,11)-OH(5)); PA(24:0/20:3(8Z,11Z,14Z)); PA(24:0/20:3(8Z,11Z,14Z)-2OH(5,6)); PA(24:0/20:3(8Z,11Z,14Z)-O(5,6)); PA(24:0/20:4(5E,8Z,12Z,14Z)-OH(11R)); PA(24:0/20:4(5Z,7E,11Z,14Z)-OH(9)); PA(24:0/20:4(5Z,8Z,10E,14Z)-OH(12S)); PA(24:0/20:4(5Z,8Z,11Z,13E)+=O(15)); PA(24:0/20:4(5Z,8Z,11Z,13E)-OH(15S)); PA(24:0/20:4(5Z,8Z,11Z,14Z)); PA(24:0/20:4(5Z,8Z,11Z,14Z)-OH(16R)); PA(24:0/20:4(5Z,8Z,11Z,14Z)-OH(17)); PA(24:0/20:4(5Z,8Z,11Z,14Z)-OH(18R)); PA(24:0/20:4(5Z,8Z,11Z,14Z)-OH(19S)); PA(24:0/20:4(5Z,8Z,11Z,14Z)-OH(20)); PA(24:0/20:4(6E,8Z,11Z,13E)-2OH(5S,15S)); PA(24:0/20:4(6E,8Z,11Z,14Z)+=O(5)); PA(24:0/20:4(6E,8Z,11Z,14Z)-OH(5S)); PA(24:0/20:4(6Z,8E,10E,14Z)-2OH(5S,12R)); PA(24:0/20:4(7E,9E,11Z,13E)-3OH(5S,6R,15S)); PA(24:0/20:4(8Z,11Z,14Z,17Z)); PA(24:0/20:4(8Z,11Z,14Z,17Z)-2OH(5S,6R)); PA(24:0/20:5(5Z,8Z,10E,14Z,17Z)-OH(12)); PA(24:0/20:5(5Z,8Z,11Z,14Z,16E)-OH(18)); PA(24:0/20:5(5Z,8Z,11Z,14Z,16E)-OH(18R)); PA(24:0/20:5(5Z,8Z,11Z,14Z,17Z)); PA(24:0/20:5(6E,8Z,11Z,14Z,17Z)-OH(5)); PA(24:0/20:5(7Z,9Z,11E,13E,17Z)-3OH(5,6,15)); PA(24:0/22:0); PA(24:0/22:1(13Z)); PA(24:0/22:2(13Z,16Z)); PA(24:0/22:4(7Z,10Z,13Z,16Z)); PA(24:0/22:5(4Z,7Z,10Z,13Z,16Z)); PA(24:0/22:5(4Z,7Z,10Z,13Z,19Z)-O(16,17)); PA(24:0/22:5(7Z,10Z,13Z,16Z,19Z)); PA(24:0/22:6(4Z,7Z,10Z,12E,16Z,19Z)-OH(14)); PA(24:0/22:6(4Z,7Z,10Z,13E,15E,19Z)-OH(17)); PA(24:0/22:6(4Z,7Z,10Z,13Z,16Z,19Z)); PA(24:0/22:6(4Z,7Z,11E,13Z,15E,19Z)-2OH(10S,17)); PA(24:0/22:6(4Z,8Z,10Z,13Z,16Z,19Z)-OH(7)); PA(24:0/22:6(5Z,7Z,10Z,13Z,16Z,19Z)-OH(4)); PA(24:0/22:6(5Z,8E,10Z,13Z,15E,19Z)-2OH(7S, 17S)); PA(24:0/24:0); PA(24:0/24:1(15Z)); PA(24:0/5-iso PGF2VI); PA(24:0/6 keto-PGF1alpha); PA(24:0/LTE4); PA(24:0/PGD1); PA(24:0/PGD2); PA(24:0/PGE1); PA(24:0/PGE2); PA(24:0/PGF1alpha); PA(24:0/PGF2alpha); PA(24:0/PGJ2); PA(24:0/TXB2); PA(24:1(15Z)/14:0); PA(24:1(15Z)/14:1(9Z)); PA(24:1(15Z)/15:0); PA(24:1(15Z)/16:0); PA(24:1(15Z)/16:1(9Z)); PA(24:1(15Z)/18:0); PA(24:1(15Z)/18:1(11Z)); PA(24:1(15Z)/18:1(12Z)-2OH(9,10)); PA(24:1(15Z)/18:1(12Z)-O(9S,10R)); PA(24:1(15Z)/18:1(9Z)); PA(24:1(15Z)/18:1(9Z)-O(12,13)); PA(24:1(15Z)/18:2(10E,12Z)+=O(9)); PA(24:1(15Z)/18:2(9Z,11E)+=O(13)); PA(24:1(15Z)/18:2(9Z,12Z)); PA(24:1(15Z)/18:3(10,12,15)-OH(9)); PA(24:1(15Z)/18:3(6Z,9Z,12Z)); PA(24:1(15Z)/18:3(9,11,15)-OH(13)); PA(24:1(15Z)/18:3(9Z,12Z,15Z)); PA(24:1(15Z)/18:4(6Z,9Z,12Z,15Z)); PA(24:1(15Z)/20:0); PA(24:1(15Z)/20:1(11Z)); PA(24:1(15Z)/20:2(11Z,14Z)); PA(24:1(15Z)/20:3(5Z,11Z,14Z)-O(8,9)); PA(24:1(15Z)/20:3(5Z,8Z,11Z)); PA(24:1(15Z)/20:3(5Z,8Z,11Z)-O(14R,15S)); PA(24:1(15Z)/20:3(5Z,8Z,14Z)-O(11S,12R)); PA(24:1(15Z)/20:3(6,8,11)-OH(5)); PA(24:1(15Z)/20:3(8Z,11Z,14Z)); PA(24:1(15Z)/20:3(8Z,11Z,14Z)-2OH(5,6)); PA(24:1(15Z)/20:3(8Z,11Z,14Z)-O(5,6)); PA(24:1(15Z)/20:4(5E,8Z,12Z,14Z)-OH(11R)); PA(24:1(15Z)/20:4(5Z,7E,11Z,14Z)-OH(9)); PA(24:1(15Z)/20:4(5Z,8Z,10E,14Z)-OH(12S)); PA(24:1(15Z)/20:4(5Z,8Z,11Z,13E)+=O(15)); PA(24:1(15Z)/20:4(5Z,8Z,11Z,13E)-OH(15S)); PA(24:1(15Z)/20:4(5Z,8Z,11Z,14Z)); PA(24:1(15Z)/20:4(5Z,8Z,11Z,14Z)-OH(16R)); PA(24:1(15Z)/20:4(5Z,8Z,11Z,14Z)-OH(17)); PA(24:1(15Z)/20:4(5Z,8Z,11Z,14Z)-OH(18R)); PA(24:1(15Z)/20:4(5Z,8Z,11Z,14Z)-OH(19S)); PA(24:1(15Z)/20:4(5Z,8Z,11Z,14Z)-OH(20)); PA(24:1(15Z)/20:4(6E,8Z,11Z,13E)-2OH(5S,15S)); PA(24:1(15Z)/20:4(6E,8Z,11Z,14Z)+=O(5)); PA(24:1(15Z)/20:4(6E,8Z,11Z,14Z)-OH(5S)); PA(24:1(15Z)/20:4(6Z,8E,10E,14Z)-2OH(5S,12R)); PA(24:1(15Z)/20:4(7E,9E,11Z,13E)-3OH(5S,6R,15S)); PA(24:1(15Z)/20:4(8Z,11Z,14Z,17Z)); PA(24:1(15Z)/20:4(8Z,11Z,14Z,17Z)-2OH(5S,6R)); PA(24:1(15Z)/20:5(5Z,8Z,10E,14Z,17Z)-OH(12)); PA(24:1(15Z)/20:5(5Z,8Z,11Z,14Z,16E)-OH(18)); PA(24:1(15Z)/20:5(5Z,8Z,11Z,14Z,16E)-OH(18R)); PA(24:1(15Z)/20:5(5Z,8Z,11Z,14Z,17Z)); PA(24:1(15Z)/20:5(6E,8Z,11Z,14Z,17Z)-OH(5)); PA(24:1(15Z)/20:5(7Z,9Z,11E,13E,17Z)-3OH(5,6,15)); PA(24:1(15Z)/22:0); PA(24:1(15Z)/22:1(13Z)); PA(24:1(15Z)/22:2(13Z,16Z)); PA(24:1(15Z)/22:4(7Z,10Z,13Z,16Z)); PA(24:1(15Z)/22:5(4Z,7Z,10Z,13Z,16Z)); PA(24:1(15Z)/22:5(4Z,7Z,10Z,13Z,19Z)-O(16,17)); PA(24:1(15Z)/22:5(7Z,10Z,13Z,16Z,19Z)); PA(24:1(15Z)/22:6(4Z,7Z,10Z,12E,16Z,19Z)-OH(14)); PA(24:1(15Z)/22:6(4Z,7Z,10Z,13E,15E,19Z)-OH(17)); PA(24:1(15Z)/22:6(4Z,7Z,10Z,13Z,16Z,19Z)); PA(24:1(15Z)/22:6(4Z,7Z,11E,13Z,15E,19Z)-2OH(10S,17)); PA(24:1(15Z)/22:6(4Z,8Z,10Z,13Z,16Z,19Z)-OH(7)); PA(24:1(15Z)/22:6(5Z,7Z,10Z,13Z,16Z,19Z)-OH(4)); PA(24:1(15Z)/22:6(5Z,8E,10Z,13Z,15E,19Z)-2OH(7S, 17S)); PA(24:1(15Z)/24:0); PA(24:1(15Z)/24:1(15Z)); PA(24:1(15Z)/5-iso PGF2VI); PA(24:1(15Z)/6 keto-PGF1alpha); PA(24:1(15Z)/LTE4); PA(24:1(15Z)/PGD1); PA(24:1(15Z)/PGD2); PA(24:1(15Z)/PGE1); PA(24:1(15Z)/PGE2); PA(24:1(15Z)/PGF1alpha); PA(24:1(15Z)/PGF2alpha); PA(24:1(15Z)/PGJ2); PA(24:1(15Z)/TXB2); PA(2:0/18:1(12Z)-2OH(9,10)); PA(2:0/18:1(12Z)-O(9S,10R)); PA(2:0/18:1(9Z)-O(12,13)); PA(2:0/18:2(10E,12Z)+=O(9)); PA(2:0/18:2(9Z,11E)+=O(13)); PA(2:0/18:3(10,12,15)-OH(9)); PA(2:0/18:3(9,11,15)-OH(13)); PA(2:0/20:3(5Z,11Z,14Z)-O(8,9)); PA(2:0/20:3(5Z,8Z,11Z)-O(14R,15S)); PA(2:0/20:3(5Z,8Z,14Z)-O(11S,12R)); PA(2:0/20:3(6,8,11)-OH(5)); PA(2:0/20:3(8Z,11Z,14Z)-2OH(5,6)); PA(2:0/20:3(8Z,11Z,14Z)-O(5,6)); PA(2:0/20:4(5E,8Z,12Z,14Z)-OH(11R)); PA(2:0/20:4(5Z,7E,11Z,14Z)-OH(9)); PA(2:0/20:4(5Z,8Z,10E,14Z)-OH(12S)); PA(2:0/20:4(5Z,8Z,11Z,13E)+=O(15)); PA(2:0/20:4(5Z,8Z,11Z,13E)-OH(15S)); PA(2:0/20:4(5Z,8Z,11Z,14Z)-OH(16R)); PA(2:0/20:4(5Z,8Z,11Z,14Z)-OH(17)); PA(2:0/20:4(5Z,8Z,11Z,14Z)-OH(18R)); PA(2:0/20:4(5Z,8Z,11Z,14Z)-OH(19S)); PA(2:0/20:4(5Z,8Z,11Z,14Z)-OH(20)); PA(2:0/20:4(6E,8Z,11Z,13E)-2OH(5S,15S)); PA(2:0/20:4(6E,8Z,11Z,14Z)+=O(5)); PA(2:0/20:4(6E,8Z,11Z,14Z)-OH(5S)); PA(2:0/20:4(6Z,8E,10E,14Z)-2OH(5S,12R)); PA(2:0/20:4(7E,9E,11Z,13E)-3OH(5S,6R,15S)); PA(2:0/20:5(5Z,8Z,10E,14Z,17Z)-OH(12)); PA(2:0/20:5(5Z,8Z,11Z,14Z,16E)-OH(18)); PA(2:0/20:5(5Z,8Z,11Z,14Z,16E)-OH(18R)); PA(2:0/20:5(6E,8Z,11Z,14Z,17Z)-OH(5)); PA(2:0/20:5(7Z,9Z,11E,13E,17Z)-3OH(5,6,15)); PA(2:0/22:5(4Z,7Z,10Z,13Z,19Z)-O(16,17)); PA(2:0/22:6(4Z,7Z,10Z,12E,16Z,19Z)-OH(14)); PA(2:0/22:6(4Z,7Z,10Z,13E,15E,19Z)-OH(17)); PA(2:0/22:6(4Z,7Z,11E,13Z,15E,19Z)-2OH(10S,17)); PA(2:0/22:6(4Z,8Z,10Z,13Z,16Z,19Z)-OH(7)); PA(2:0/22:6(5Z,7Z,10Z,13Z,16Z,19Z)-OH(4)); PA(2:0/22:6(5Z,8E,10Z,13Z,15E,19Z)-2OH(7S, 17S)); PA(2:0/5-iso PGF2VI); PA(2:0/6 keto-PGF1alpha); PA(2:0/LTE4); PA(2:0/PGD1); PA(2:0/PGD2); PA(2:0/PGE1); PA(2:0/PGE2); PA(2:0/PGF1alpha); PA(2:0/PGF2alpha); PA(2:0/PGJ2); PA(2:0/TXB2); PA(5-iso PGF2VI/10:0); PA(5-iso PGF2VI/12:0); PA(5-iso PGF2VI/13:0); PA(5-iso PGF2VI/14:0); PA(5-iso PGF2VI/14:1(9Z)); PA(5-iso PGF2VI/15:0); PA(5-iso PGF2VI/16:0); PA(5-iso PGF2VI/17:0); PA(5-iso PGF2VI/18:0); PA(5-iso PGF2VI/18:1(11Z)); PA(5-iso PGF2VI/18:1(9Z)); PA(5-iso PGF2VI/18:2(9Z,11Z)); PA(5-iso PGF2VI/18:2(9Z,12Z)); PA(5-iso PGF2VI/18:3(6Z,9Z,12Z)); PA(5-iso PGF2VI/18:3(9Z,12Z,15Z)); PA(5-iso PGF2VI/18:4(6Z,9Z,12Z,15Z)); PA(5-iso PGF2VI/19:0); PA(5-iso PGF2VI/19:2(10Z,13Z)); PA(5-iso PGF2VI/20:0); PA(5-iso PGF2VI/20:1(11Z)); PA(5-iso PGF2VI/20:2(11Z,14Z)); PA(5-iso PGF2VI/20:3(5Z,8Z,11Z)); PA(5-iso PGF2VI/20:3(8Z,11Z,14Z)); PA(5-iso PGF2VI/20:4(5Z,8Z,11Z,14Z)); PA(5-iso PGF2VI/20:4(8Z,11Z,14Z,17Z)); PA(5-iso PGF2VI/20:5(5Z,8Z,11Z,14Z,17Z)); PA(5-iso PGF2VI/21:0); PA(5-iso PGF2VI/22:0); PA(5-iso PGF2VI/22:1(13Z)); PA(5-iso PGF2VI/22:2(13Z,16Z)); PA(5-iso PGF2VI/22:4(7Z,10Z,13Z,16Z)); PA(5-iso PGF2VI/22:5(4Z,7Z,10Z,13Z,16Z)); PA(5-iso PGF2VI/22:5(7Z,10Z,13Z,16Z,19Z)); PA(5-iso PGF2VI/22:6(4Z,7Z,10Z,13Z,16Z,19Z)); PA(5-iso PGF2VI/24:0); PA(5-iso PGF2VI/24:1(15Z)); PA(5-iso PGF2VI/2:0); PA(5-iso PGF2VI/8:0); PA(5-iso PGF2VI/a-13:0); PA(5-iso PGF2VI/a-15:0); PA(5-iso PGF2VI/a-17:0); PA(5-iso PGF2VI/a-21:0); PA(5-iso PGF2VI/a-25:0); PA(5-iso PGF2VI/i-12:0); PA(5-iso PGF2VI/i-13:0); PA(5-iso PGF2VI/i-14:0); PA(5-iso PGF2VI/i-15:0); PA(5-iso PGF2VI/i-16:0); PA(5-iso PGF2VI/i-17:0); PA(5-iso PGF2VI/i-18:0); PA(5-iso PGF2VI/i-19:0); PA(5-iso PGF2VI/i-20:0); PA(5-iso PGF2VI/i-21:0); PA(5-iso PGF2VI/i-22:0); PA(5-iso PGF2VI/i-24:0); PA(5-iso PGF2VI/P-16:0); PA(6 keto-PGF1alpha/10:0); PA(6 keto-PGF1alpha/12:0); PA(6 keto-PGF1alpha/13:0); PA(6 keto-PGF1alpha/14:0); PA(6 keto-PGF1alpha/14:1(9Z)); PA(6 keto-PGF1alpha/15:0); PA(6 keto-PGF1alpha/16:0); PA(6 keto-PGF1alpha/16:1(9Z)); PA(6 keto-PGF1alpha/17:0); PA(6 keto-PGF1alpha/18:0); PA(6 keto-PGF1alpha/18:1(11Z)); PA(6 keto-PGF1alpha/18:1(9Z)); PA(6 keto-PGF1alpha/18:2(9Z,11Z)); PA(6 keto-PGF1alpha/18:2(9Z,12Z)); PA(6 keto-PGF1alpha/18:3(6Z,9Z,12Z)); PA(6 keto-PGF1alpha/18:3(9Z,12Z,15Z)); PA(6 keto-PGF1alpha/18:4(6Z,9Z,12Z,15Z)); PA(6 keto-PGF1alpha/19:0); PA(6 keto-PGF1alpha/19:2(10Z,13Z)); PA(6 keto-PGF1alpha/20:0); PA(6 keto-PGF1alpha/20:1(11Z)); PA(6 keto-PGF1alpha/20:2(11Z,14Z)); PA(6 keto-PGF1alpha/20:3(5Z,8Z,11Z)); PA(6 keto-PGF1alpha/20:3(8Z,11Z,14Z)); PA(6 keto-PGF1alpha/20:4(5Z,8Z,11Z,14Z)); PA(6 keto-PGF1alpha/20:4(8Z,11Z,14Z,17Z)); PA(6 keto-PGF1alpha/20:5(5Z,8Z,11Z,14Z,17Z)); PA(6 keto-PGF1alpha/21:0); PA(6 keto-PGF1alpha/22:0); PA(6 keto-PGF1alpha/22:1(13Z)); PA(6 keto-PGF1alpha/22:2(13Z,16Z)); PA(6 keto-PGF1alpha/22:4(7Z,10Z,13Z,16Z)); PA(6 keto-PGF1alpha/22:5(4Z,7Z,10Z,13Z,16Z)); PA(6 keto-PGF1alpha/22:5(7Z,10Z,13Z,16Z,19Z)); PA(6 keto-PGF1alpha/22:6(4Z,7Z,10Z,13Z,16Z,19Z)); PA(6 keto-PGF1alpha/24:0); PA(6 keto-PGF1alpha/24:1(15Z)); PA(6 keto-PGF1alpha/2:0); PA(6 keto-PGF1alpha/8:0); PA(6 keto-PGF1alpha/a-13:0); PA(6 keto-PGF1alpha/a-15:0); PA(6 keto-PGF1alpha/a-17:0); PA(6 keto-PGF1alpha/a-21:0); PA(6 keto-PGF1alpha/a-25:0); PA(6 keto-PGF1alpha/i-12:0); PA(6 keto-PGF1alpha/i-13:0); PA(6 keto-PGF1alpha/i-14:0); PA(6 keto-PGF1alpha/i-15:0); PA(6 keto-PGF1alpha/i-16:0); PA(6 keto-PGF1alpha/i-17:0); PA(6 keto-PGF1alpha/i-18:0); PA(6 keto-PGF1alpha/i-19:0); PA(6 keto-PGF1alpha/i-20:0); PA(6 keto-PGF1alpha/i-21:0); PA(6 keto-PGF1alpha/i-22:0); PA(6 keto-PGF1alpha/i-24:0); PA(6 keto-PGF1alpha/P-16:0); PA(8:0/10:0); PA(8:0/12:0); PA(8:0/13:0); PA(8:0/14:0); PA(8:0/15:0); PA(8:0/16:0); PA(8:0/17:0); PA(8:0/18:0); PA(8:0/18:1(12Z)-2OH(9,10)); PA(8:0/18:1(12Z)-O(9S,10R)); PA(8:0/18:1(9Z)-O(12,13)); PA(8:0/18:2(10E,12Z)+=O(9)); PA(8:0/18:2(9Z,11E)+=O(13)); PA(8:0/18:3(10,12,15)-OH(9)); PA(8:0/18:3(9,11,15)-OH(13)); PA(8:0/19:0); PA(8:0/20:0); PA(8:0/20:3(5Z,11Z,14Z)-O(8,9)); PA(8:0/20:3(5Z,8Z,11Z)-O(14R,15S)); PA(8:0/20:3(5Z,8Z,14Z)-O(11S,12R)); PA(8:0/20:3(6,8,11)-OH(5)); PA(8:0/20:3(8Z,11Z,14Z)-2OH(5,6)); PA(8:0/20:3(8Z,11Z,14Z)-O(5,6)); PA(8:0/20:4(5E,8Z,12Z,14Z)-OH(11R)); PA(8:0/20:4(5Z,7E,11Z,14Z)-OH(9)); PA(8:0/20:4(5Z,8Z,10E,14Z)-OH(12S)); PA(8:0/20:4(5Z,8Z,11Z,13E)+=O(15)); PA(8:0/20:4(5Z,8Z,11Z,13E)-OH(15S)); PA(8:0/20:4(5Z,8Z,11Z,14Z)-OH(16R)); PA(8:0/20:4(5Z,8Z,11Z,14Z)-OH(17)); PA(8:0/20:4(5Z,8Z,11Z,14Z)-OH(18R)); PA(8:0/20:4(5Z,8Z,11Z,14Z)-OH(19S)); PA(8:0/20:4(5Z,8Z,11Z,14Z)-OH(20)); PA(8:0/20:4(6E,8Z,11Z,13E)-2OH(5S,15S)); PA(8:0/20:4(6E,8Z,11Z,14Z)+=O(5)); PA(8:0/20:4(6E,8Z,11Z,14Z)-OH(5S)); PA(8:0/20:4(6Z,8E,10E,14Z)-2OH(5S,12R)); PA(8:0/20:4(7E,9E,11Z,13E)-3OH(5S,6R,15S)); PA(8:0/20:4(8Z,11Z,14Z,17Z)-2OH(5S,6R)); PA(8:0/20:5(5Z,8Z,10E,14Z,17Z)-OH(12)); PA(8:0/20:5(5Z,8Z,11Z,14Z,16E)-OH(18)); PA(8:0/20:5(5Z,8Z,11Z,14Z,16E)-OH(18R)); PA(8:0/20:5(6E,8Z,11Z,14Z,17Z)-OH(5)); PA(8:0/20:5(7Z,9Z,11E,13E,17Z)-3OH(5,6,15)); PA(8:0/21:0); PA(8:0/22:0); PA(8:0/22:5(4Z,7Z,10Z,13Z,19Z)-O(16,17)); PA(8:0/22:6(4Z,7Z,10Z,12E,16Z,19Z)-OH(14)); PA(8:0/22:6(4Z,7Z,10Z,13E,15E,19Z)-OH(17)); PA(8:0/22:6(4Z,7Z,11E,13Z,15E,19Z)-2OH(10S,17)); PA(8:0/22:6(4Z,8Z,10Z,13Z,16Z,19Z)-OH(7)); PA(8:0/22:6(5Z,7Z,10Z,13Z,16Z,19Z)-OH(4)); PA(8:0/22:6(5Z,8E,10Z,13Z,15E,19Z)-2OH(7S, 17S)); PA(8:0/5-iso PGF2VI)

Protein: Diacylglycerol kinase eta (gene DGKH, UniProt Q86XP1, HMDBP04232, locus 13q14.11); also called DAG kinase eta, DGK-eta, Diglyceride kinase eta (part 11 of 13)